AGORA2 Escherichia coli STEC DG131 3: Pentose phosphate pathway
Organism: Escherichia coli STEC DG131 3
26 reactions and 22 genes.

reaction | equation | compartment | EC | gene rule | PMID
5-dehydro-D-gluconate reductase | 5-Dehydro-D-gluconate + H+ + NADPH <-> D-gluconate + NADP+ | cytosol | 1.1.1.69 | - | -
gluconokinase | ATP + D-gluconate -> 6-Phospho-D-gluconate + ADP + H+ | cytosol | 2.7.1.12 | BD81_RS22635 | -
6-phosphogluconate dehydratase | 6-Phospho-D-gluconate -> 2-Dehydro-3-deoxy-D-gluconate 6-phosphate + H2O | cytosol | 4.2.1.12 | 754086.3.2941_2.peg | -
2-dehydro-3-deoxy-phosphogluconate aldolase | 2-Dehydro-3-deoxy-D-gluconate 6-phosphate -> Glyceraldehyde 3-phosphate + Pyruvate | cytosol | 4.1.2.14 | - | -
2-Deoxy-D-ribose-5-phosphate acetaldehyde-lyase | 2-deoxy-D-ribose 5-phosphate(2-) <-> Acetaldehyde + Glyceraldehyde 3-phosphate | cytosol | 4.1.2.4 | BD81_RS02475 | -
Transaldolase | Glyceraldehyde 3-phosphate + Sedoheptulose 7-phosphate <-> D-Erythrose 4-phosphate + D-Fructose 6-phosphate | cytosol | 2.2.1.2 | 754086.3.3606_41.peg or 754086.3.525_41.peg | -
Sedoheptulose 1,7-bisphosphate D-glyceraldehyde-3-phosphate-lyase | Sedoheptulose 1,7-bisphosphate <-> Dihydroxyacetone phosphate + D-Erythrose 4-phosphate | cytosol | 4.1.2.13 | BD81_RS20040 or BD81_RS15735 | -
Transketolase | D-Erythrose 4-phosphate + D-xylulose 5-phosphate(2-) <-> D-Fructose 6-phosphate + Glyceraldehyde 3-phosphate | cytosol | 2.2.1.1 | 754086.3.3607_42.peg or 754086.3.4078_42.peg | -
Transketolase | alpha-D-Ribose 5-phosphate + D-xylulose 5-phosphate(2-) <-> Glyceraldehyde 3-phosphate + Sedoheptulose 7-phosphate | cytosol | 2.2.1.1 | 754086.3.3607_42.peg or 754086.3.4078_42.peg | -
ATPSedoheptulose 7-phosphate 1-phosphotransferase | ATP + Sedoheptulose 7-phosphate -> ADP + H+ + Sedoheptulose 1,7-bisphosphate | cytosol | 2.7.1.11 | BD81_RS25620 | -
Phosphogluconate Dehydrogenase | 6-Phospho-D-gluconate + NADP+ -> CO2 + NADPH + D-ribulose 5-phosphate(2-) | cytosol | 1.1.1.351, 1.1.1.44 | 754086.3.3126_18.peg | -
Ribulose 5-Phosphate 3-Epimerase | D-ribulose 5-phosphate(2-) <-> D-xylulose 5-phosphate(2-) | cytosol | 5.1.3.1 | BD81_RS22360 | -
Ribose-5-Phosphate Isomerase | alpha-D-Ribose 5-phosphate <-> D-ribulose 5-phosphate(2-) | cytosol | 5.3.1.6 | 754086.3.5371_40.peg | -
Deoxyribokinase | ATP + 2-deoxy-D-ribose -> 2-deoxy-D-ribose 5-phosphate(2-) + ADP + H+ | cytosol | 2.7.1.15 | BD81_RS07625 or BD81_RS24730 | -
2-Deoxy-D-Ribose 1-Phosphate 1, 5-Phosphomutase Ec:5.4.2.7 | 2-Deoxy-D-ribose 1-phosphate <-> 2-deoxy-D-ribose 5-phosphate(2-) | cytosol | 5.4.2.7 | BD81_RS02485 | -
Glucose dehydrogenase (ubiquinone-8 as acceptor), periplasmatic | D-glucose [periplasm] + H2O [periplasm] + Ubiquinone-8 [cytosol] -> D-gluconate [periplasm] + H+ [periplasm] + Ubiquinol-8 [cytosol] | several | - | - | -
beta-D-Glucose:quinone 1-oxoreductase (menaquinone) | beta D-glucose + Menaquinone 8 <-> Gluconolactone + Menaquinol 8 | cytosol | - | 754086.3.637_17.peg | -
beta-D-Glucose:quinone 1-oxoreductase (ubiquinone), irreversible | beta D-glucose + Ubiquinone-8 -> Gluconolactone + Ubiquinol-8 | cytosol | - | 754086.3.637_17.peg | -
L-idonate 5-dehydrogenase | 5-Dehydro-D-gluconate + H+ + NADH <-> L-Idonate + NAD+ | cytosol | 1.1.1.264 | - | -
6-Phosphogluconolactonase | 6-phospho-D-glucono-1,5-lactone + H2O -> 6-Phospho-D-gluconate + H+ | cytosol | 3.1.1.31 | 754086.3.1431_32.peg | -
Phosphopentomutase | alpha-D-Ribose 1-phosphate <-> alpha-D-Ribose 5-phosphate | cytosol | 5.4.2.-, 5.4.2.2, 5.4.2.7 | BD81_RS02485 | -
Phosphoribosylpyrophosphate Synthetase | ATP + alpha-D-Ribose 5-phosphate <-> AMP + H+ + 5-Phospho-alpha-D-ribose 1-diphosphate | cytosol | 2.7.6.1 | BD81_RS10345 | -
Ribokinase | ATP + D-ribose -> ADP + H+ + alpha-D-Ribose 5-phosphate | cytosol | 2.7.1.15 | BD81_RS07625 or BD81_RS24730 | -
D-Ribulokinase | ATP + D-ribulose -> ADP + H+ + D-ribulose 5-phosphate(2-) | cytosol | 2.7.1.47 | BD81_RS02905 | -
L-ribulokinase (L-ribulose) | ATP + L-Ribulose -> ADP + H+ + L-Ribulose 5-phosphate | cytosol | 2.7.1.16 | BD81_RS02905 | -
Xylulokinase | ATP + D-xylulose -> ADP + H+ + D-xylulose 5-phosphate(2-) | cytosol | 2.7.1.17 | BD81_RS29950 or BD81_RS23465 | -